One subsystem of TBhypo3815_SEED_model (celawson87/reverseEcology), a genome-scale metabolic model of an organism or community that the file does not name: 14 reactions and 15 genes.
The model file names no subsystems; reactions are grouped by the subsystem or pathway that their identifiers have in BiGG, VMH, KEGG or MetaCyc, so a group may be only a fragment of its pathway.

- deoxyribose-1-phosphate <=> deoxyribose-5-phosphate in the cytosol_0. 2-Deoxy-D-ribose 1-phosphate 1,5-phosphomutase (EC 5.4.2.7), encoded by TBhypo3815_CDS_1253.
- deoxyribose-5-phosphate + ADP <=> ATP + Thyminose in the cytosol_0. Deoxyribokinase (EC 2.7.1.15), encoded by TBhypo3815_CDS_479.
- deoxyribose-5-phosphate <=> Glyceraldehyde3-phosphate + Acetaldehyde in the cytosol_0. 2-Deoxy-D-ribose-5-phosphate acetaldehyde-lyase (EC 4.1.2.4), encoded by TBhypo3815_CDS_1345.
- Sedoheptulose7-phosphate + Glyceraldehyde3-phosphate <=> D-Xylulose5-phosphate + ribose-5-phosphate in the cytosol_0. Sedoheptulose-7-phosphate:D-glyceraldehyde-3-phosphate (EC 2.2.1.1), encoded by TBhypo3815_CDS_238.
- D-Ribose + ATP <=> ADP + ribose-5-phosphate in the cytosol_0. ATP:D-ribose 5-phosphotransferase (EC 2.7.1.15), encoded by TBhypo3815_CDS_479.
- ATP + ribose-5-phosphate <=> AMP + PRPP in the cytosol_0. ATP:D-ribose-5-phosphate pyrophosphotransferase (EC 2.7.6.1), encoded by TBhypo3815_CDS_762.
- ribose-5-phosphate <=> D-Ribulose5-phosphate in the cytosol_0. D-Ribose-5-phosphate ketol-isomerase (EC 5.3.1.6), encoded by TBhypo3815_CDS_169.
- D-Ribulose5-phosphate + Formaldehyde <=> D-arabino-6-Phospho-hex-3-ulose in the cytosol_0. D-arabino-3-Hexulose 6-phosphate formaldehyde-lyase (EC 4.1.2.-), encoded by TBhypo3815_CDS_1600.
- Ribose 1-phosphate <=> ribose-5-phosphate in the cytosol_0. D-Ribose 1,5-phosphomutase (EC 5.4.2.7), encoded by TBhypo3815_CDS_1253.
- Sedoheptulose7-phosphate + Glyceraldehyde3-phosphate <=> D-Erythrose4-phosphate + D-fructose-6-phosphate in the cytosol_0. Sedoheptulose-7-phosphate:D-glyceraldehyde-3-phosphate (EC 2.2.1.2), encoded by TBhypo3815_CDS_843 or TBhypo3815_CDS_446 or TBhypo3815_CDS_408.
- NADP + beta-D-Glucose 6-phosphate <=> H+ + 6-phospho-D-glucono-1-5-lactone + NADPH in the cytosol_0. beta-D-Glucose-6-phosphate:NADP+ 1-oxoreductase (EC 1.1.1.49), encoded by TBhypo3815_CDS_845.
- H2O + 6-phospho-D-glucono-1-5-lactone => H+ + 6-Phospho-D-gluconate in the cytosol_0. 6-Phospho-D-glucono-1,5-lactone lactonohydrolase (EC 3.1.1.31), encoded by TBhypo3815_CDS_846.
- NADP + 6-Phospho-D-gluconate => CO2 + D-Ribulose5-phosphate + NADPH in the cytosol_0. 6-Phospho-D-gluconate:NADP+ 2-oxidoreductase (decarboxylating) (EC 1.1.1.44), encoded by TBhypo3815_CDS_844.
- H2O + Gluconolactone => H+ + GLCN in the cytosol_0. D-Glucono-1,5-lactone lactonohydrolase (EC 3.1.1.17), encoded by TBhypo3815_CDS_17 or TBhypo3815_CDS_1937.

Genes: TBhypo3815_CDS_238, TBhypo3815_CDS_1600, TBhypo3815_CDS_843, TBhypo3815_CDS_446, TBhypo3815_CDS_408, TBhypo3815_CDS_1253, TBhypo3815_CDS_845, TBhypo3815_CDS_479, TBhypo3815_CDS_17, TBhypo3815_CDS_1937, TBhypo3815_CDS_762, TBhypo3815_CDS_169, TBhypo3815_CDS_1345, TBhypo3815_CDS_844, TBhypo3815_CDS_846

Subsystem: Pentose phosphate pathway